Alanine and Aspartate Metabolism in Lactobacillus frumenti DSM 13145
Subsystem of EMBL GEMs Lactobacillus frumenti DSM 13145, a genome-scale metabolic model of Lactobacillus frumenti DSM 13145. It holds 8 reactions and 8 genes.
The model file names no subsystems; reactions are grouped by the subsystem or pathway that their identifiers have in BiGG, VMH, KEGG or MetaCyc, so a group may be only a fragment of its pathway.

1. Alanine racemase (ALAR), EC 5.1.1.1
   L-Alanine <=> D-Alanine  (cytosol)
   Genes: WP_057747784.1

2. L-alanine transaminase (ALATA_L), EC 2.6.1.2
   2-Oxoglutarate + L-Alanine <=> L-Glutamate + Pyruvate  (cytosol)
   Genes: WP_057750841.1

3. Aspartate transaminase (ASPTA), EC 2.6.1.1
   2-Oxoglutarate + L-Aspartate <=> L-Glutamate + Oxaloacetate  (cytosol)
   Genes: WP_057748858.1

4. E L-alanine-alpha-keto acid aminotransferase (ASPTA6), EC 2.6.1.12
   L-Alanine + Oxaloacetate <=> L-Aspartate + Pyruvate  (cytosol)

5. Asparagine synthase (glutamine-hydrolysing) (ASNS1), EC 6.3.5.4
   L-Aspartate + ATP + L-Glutamine + H2O => AMP + L-Asparagine + L-Glutamate + H+ + Diphosphate  (cytosol)
   Genes: WP_057749849.1 or WP_057750163.1

6. L-asparaginase (ASNN), EC 3.5.1.38
   L-Asparagine + H2O => L-Aspartate + Ammonium  (cytosol)
   Genes: WP_057749840.1

7. Asparagine synthetase (ASNS2), EC 6.3.1.1
   L-Aspartate + ATP + Ammonium => AMP + L-Asparagine + H+ + Diphosphate  (cytosol)
   Genes: WP_057749798.1

8. Aspartate semialdehyde dehydrogenase  irreversible (ASADi), EC 1.2.1.11
   4-Phospho-L-aspartate + H+ + NADPH => L-Aspartate 4-semialdehyde + NADP+ + Phosphate  (cytosol)
   Genes: WP_057750838.1

Genes: WP_057747784.1, WP_057750841.1, WP_057750838.1, WP_057749840.1, WP_057749849.1, WP_057750163.1, WP_057749798.1, WP_057748858.1